AGORA2 Streptococcus pneumoniae GA44128: Phenylalanine metabolism
Organism: Streptococcus pneumoniae GA44128
11 reactions and 12 genes.

- D-Erythrose 4-phosphate + H2O + Phosphoenolpyruvate -> 2-Dehydro-3-deoxy-D-arabino-heptonate 7-phosphate + phosphate in the cytosol. 3-deoxy-D-arabino-heptulosonate 7-phosphate synthetase (EC 4.1.2.15), encoded by unknown gene and (CN71_RS11245 or CN71_RS11250) and unknown gene.
- 2-Dehydro-3-deoxy-D-arabino-heptonate 7-phosphate -> 3-Dehydroquinate + phosphate in the cytosol. 3-dehydroquinate synthase (EC 4.2.3.4), encoded by CN71_RS09760.
- 3-Dehydroquinate -> 3-Dehydroshikimate + H2O in the cytosol. 3-dehydroquinate dehydratase, irreversible (EC 4.2.1.10), encoded by CN71_RS09770.
- 3-Dehydroshikimate + H+ + NADPH <-> NADP+ + Shikimate in the cytosol. shikimate dehydrogenase (EC 1.1.1.25), encoded by CN71_RS09765.
- ATP + Shikimate -> ADP + H+ + Shikimate 5-phosphate in the cytosol. shikimate kinase (EC 2.7.1.71), encoded by 760820.3.1334_1.peg.
- Phosphoenolpyruvate + Shikimate 5-phosphate <-> 5-O-(1-Carboxyvinyl)-3-phosphoshikimate + phosphate in the cytosol. 3-phosphoshikimate 1-carboxyvinyltransferase (EC 2.5.1.19), encoded by 760820.3.1335_6.peg.
- 5-O-(1-Carboxyvinyl)-3-phosphoshikimate -> chorismate + phosphate in the cytosol. chorismate synthase (EC 4.2.3.5), encoded by 760820.3.1338_9.peg.
- chorismate -> Prephenate in the cytosol. chorismate mutase (EC 5.4.99.5), encoded by 760820.3.1308_10.peg.
- L-Arogenate + Oxaloacetate <-> L-aspartate + Prephenate in the cytosol. L-arogenate:2-oxoglutarate aminotransferase (EC 2.6.1.57), encoded by 760820.3.1497_21.peg or 760820.3.20_18.peg.
- H+ + Prephenate -> CO2 + H2O + keto-phenylpyruvate in the cytosol. prephenate dehydratase (EC 4.2.1.51), encoded by 760820.3.1333_13.peg.
- 2-Oxoglutarate + L-phenylalanine <-> L-glutamate + keto-phenylpyruvate in the cytosol. Phenylalanine Transaminase (EC 2.6.1.1, 2.6.1.42, 2.6.1.5, 2.6.1.57, 2.6.1.58, 2.6.1.9), encoded by 760820.3.1497_21.peg or 760820.3.20_18.peg.